One subsystem of Path2Models BMID000000141463, a genome-scale metabolic model of Streptococcus pyogenes serotype M18 (strain MGAS8232): 15 reactions and 18 genes.
The model assigns no subsystems; reactions are grouped by the KEGG pathway of their KEGG reaction, so a group may be only a fragment of its pathway. Arrows are two-way because the pipeline did not curate directions.

1. L-Valine:2-oxoglutarate aminotransferase, EC 2.6.1.42, 2.6.1.6
   3-methyl-2-oxobutanoate + L-glutamate ⇌ L-valine zwitterion + 2-oxoglutarate  (intracellular)
   Genes: spyM18_0969 or spyM18_1849 or MetaCyc_GHJG_830_MONOMER

2. ATP:dephospho-CoA 3'-phosphotransferase, EC 2.7.1.24
   H(+) + CoA + ADP ⇌ ATP + 3'-dephospho-CoA(2-)  (intracellular)
   Genes: spyM18_0556 or MetaCyc_GHJG_471_MONOMER

3. ATP:pantetheine-4'-phosphate adenylyltransferase, EC 2.7.7.3
   H(+) + ATP + D-pantetheine 4'-phosphate ⇌ diphosphate(3-) + 3'-dephospho-CoA(2-)  (intracellular)
   Genes: spyM18_1554 or MetaCyc_GHJG_1341_MONOMER

4. Dephospho-CoA nucleotidohydrolase, EC 3.6.1.9
   H2O + 3'-dephospho-CoA(2-) ⇌ 2 H(+) + AMP + D-pantetheine 4'-phosphate  (intracellular)
   Genes: spyM18_1554

5. ATP:pantothenate 4'-phosphotransferase, EC 2.7.1.33, 2.7.1.34
   H(+) + D-pantetheine 4'-phosphate + ADP ⇌ pantetheine + ATP  (intracellular)
   Genes: spyM18_1183

6. N-[(R)-4'-Phosphopantothenoyl]-L-cysteine carboxy-lyase, EC 4.1.1.36
   H(+) + N-[(R)-4-phosphonatopantothenoyl]-L-cysteinate ⇌ CO(2) + D-pantetheine 4'-phosphate  (intracellular)
   Genes: spyM18_1174 or MetaCyc_GHJG_1013_MONOMER

7. [Acyl-carrier-protein] 4'-pantetheine-phosphohydrolase, EC 3.1.4.14
   H2O + holo-[acyl-carrier protein] ⇌ apo-[acyl-carrier protein] + D-pantetheine 4'-phosphate  (intracellular)

8. CoA:apo-[acyl-carrier-protein] pantetheinephosphotransferase, EC 2.7.8.-, 2.7.8.7
   CoA + apo-[acyl-carrier protein] ⇌ adenosine 3',5'-bisphosphate + holo-[acyl-carrier protein]  (intracellular)
   Genes: spyM18_1872 or MetaCyc_GHJG_1611_MONOMER

9. (R)-4'-Phosphopantothenate:L-cysteine ligase, EC 6.3.2.5
   H(+) + diphosphate(3-) + AMP + N-[(R)-4-phosphonatopantothenoyl]-L-cysteinate ⇌ ATP + (R)-4'-phosphopantothenate + L-cysteine zwitterion  (intracellular)
   Genes: spyM18_1173

10. (R)-4'-Phosphopantothenate:L-cysteine ligase, EC 6.3.2.5
   (R)-4'-phosphopantothenate + L-cysteine zwitterion + CTP(3-) ⇌ H(+) + diphosphate(3-) + CMP + N-[(R)-4-phosphonatopantothenoyl]-L-cysteinate  (intracellular)
   Genes: spyM18_1173 or MetaCyc_GHJG_1012_MONOMER

11. ATP:pantothenate 4'-phosphotransferase, EC 2.7.1.33
   H(+) + N-[(R)-4-phosphonatopantothenoyl]-L-cysteinate + ADP ⇌ ATP + N-[(R)-pantothenoyl]-L-cysteinate  (intracellular)
   Genes: spyM18_1183

12. (R)-Pantoate:beta-alanine ligase (AMP-forming), EC 6.3.2.1
   H(+) + diphosphate(3-) + AMP + (R)-pantothenate ⇌ beta-alanine zwitterion + ATP + (R)-pantoate  (intracellular)
   Genes: MetaCyc_GHJG_739_MONOMER

13. (R)-Pantoate:NADP+ 2-oxidoreductase, EC 1.1.1.169
   H(+) + NADPH + 2-dehydropantoate ⇌ NADP(+) + (R)-pantoate  (intracellular)
   Genes: spyM18_0911 or MetaCyc_GHJG_781_MONOMER

14. ATP:pantothenate 4'-phosphotransferase, EC 2.7.1.33
   H(+) + (R)-4'-phosphopantothenate + ADP ⇌ ATP + (R)-pantothenate  (intracellular)
   Genes: spyM18_1183 or MetaCyc_GHJG_1022_MONOMER

15. 5,10-Methylenetetrahydrofolate:3-methyl-2-oxobutanoate hydroxymethyltransferase, EC 2.1.2.11
   (6R)-5,10-methylenetetrahydrofolate + H2O + 3-methyl-2-oxobutanoate ⇌ (6S)-5,6,7,8-tetrahydrofolate + 2-dehydropantoate  (intracellular)

Subsystem: Pantothenate and CoA biosynthesis